487.517 (emmamglass/PATHGENN): Fatty acid elongation
Organism: Neisseria meningitidis
7 reactions and 1 gene.
The model file names no subsystems; reactions are grouped by the subsystem or pathway that their identifiers have in BiGG, VMH, KEGG or MetaCyc, so a group may be only a fragment of its pathway.
Gene identifiers with a prefix, such as dex:HWD60_13890, appear to be sequence matches in KEGG and can belong to other species.

reaction | equation | compartment | EC | gene rule | PMID
Enoyl-Coa Hydratase (C8:0) | (S)-Hydroxyoctanoyl-CoA ⇌ H2O + (2E)-Octenoyl-CoA | cytosol | 4.2.1.17, 4.2.1.74 | dex:HWD60_13890 | -
Enoyl-Coa Hydratase (C6:0) | (S)-Hydroxyhexanoyl-CoA ⇌ H2O + (2E)-Hexenoyl-CoA | cytosol | 4.2.1.-, 4.2.1.17, 4.2.1.74 | dex:HWD60_13890 | -
Enoyl-Coa Hydratase (C14:0) | (S)-3-Hydroxytetradecanoyl-CoA ⇌ H2O + (2E)-Tetradecenoyl-CoA | cytosol | 4.2.1.17, 4.2.1.74 | dex:HWD60_13890 | -
Enoyl-Coa Hydratase (C12:0) | (S)-3-Hydroxydodecanoyl-CoA ⇌ H2O + (2E)-Dodecenoyl-CoA | cytosol | 4.2.1.17, 4.2.1.74 | dex:HWD60_13890 | -
Enoyl-Coa Hydratase (C10:0) | (S)-Hydroxydecanoyl-CoA ⇌ H2O + (2E)-Decenoyl-CoA | cytosol | 4.2.1.17, 4.2.1.74 | dex:HWD60_13890 | -
(3S)-3-Hydroxyacyl-CoA hydro-lyase | (S)-3-Hydroxyacyl-CoA ⇌ trans-2-Enoyl-CoA + H2O | cytosol | 4.2.1.-, 4.2.1.134, 4.2.1.17 | dex:HWD60_13890 | -
Enoyl-Coa Hydratase (C16:0) | (S)-3-Hydroxyhexadecanoyl-CoA ⇌ H2O + (2E)-Hexadecenoyl-CoA | cytosol | 4.2.1.17, 4.2.1.74 | dex:HWD60_13890 | -